Path2Models BMID000000141628: Pentose and glucuronate interconversions
Organism: Corynebacterium diphtheriae (strain HC01)
4 reactions and 7 genes.
The model assigns no subsystems; reactions are grouped by the KEGG pathway of their KEGG reaction, so a group may be only a fragment of its pathway. Arrows are two-way because the pipeline did not curate directions.

reaction | equation | compartment | EC | gene rule | PMID
MNXR4653_i: D-Ribulose-5-phosphate 3-epimerase | D-xylulose 5-phosphate(2-) ⇌ D-ribulose 5-phosphate(2-) | intracellular | 5.1.3.1 | CDHC01_1248 or MetaCyc_GHQ6_1282_MONOMER | -
MNXR35620_i: ATP:D-xylulose 5-phosphotransferase | H(+) + D-xylulose 5-phosphate(2-) + ADP ⇌ ATP + D-Xylulose | intracellular | 2.7.1.17 | CDHC01_1683 | -
MNXR37123_i: UTP:alpha-D-glucose-1-phosphate uridylyltransferase | H(+) + diphosphate(3-) + UDP-D-glucose(2-) ⇌ H(+) + UTP (3-) + alpha-D-glucose 1-phosphate(2-) | intracellular | 2.7.7.9 | CDHC01_0775 or MetaCyc_GHQ6_798_MONOMER | -
MNXR24865_i: UDP-glucose:NAD+ 6-oxidoreductase | H2O + UDP-D-glucose(2-) + 2 NAD(+) ⇌ 3 H(+) + 2 NADH(2-) + UDP-alpha-D-glucuronate(3-) | intracellular | 1.1.1.22 | CDHC01_2043 or MetaCyc_GHQ6_2101_MONOMER | -